# Fructose and mannose metabolism - Burkholderia thailandensis 2002721643
KEGG pathway bthl00051
Organism: Burkholderia thailandensis 2002721643 (Prokaryotes > Bacteria > Betaproteobacteria > Burkholderia)
Derived from the reference map by orthology, which does not show that the pathway is active here.
Class: Metabolism > Carbohydrate metabolism

## GDP-Man biosynthesis, Fru-6P => GDP-Man (module M01000, complete in this genome)
(1) D-Fructose 6-phosphate <=> D-Mannose 6-phosphate. D-Mannose 6-phosphate <=> D-Fructose 6-phosphate (R00772, EC 5.3.1.8). Catalysed by mannose-1-phosphate guanylyltransferase / mannose-6-phosphate isomerase: BG87_1212, BG87_20, BG87_5669.
(2) D-Mannose 6-phosphate <=> D-Mannose 1-phosphate (R01818, EC 5.4.2.8). Catalysed by phosphomannomutase / phosphoglucomutase: BG87_1385.
(3) D-Mannose 1-phosphate => GDP-mannose. GTP + D-Mannose 1-phosphate <=> Diphosphate + GDP-mannose (R00885, EC 2.7.7.13). Catalysed by mannose-1-phosphate guanylyltransferase / mannose-6-phosphate isomerase: BG87_1212, BG87_20, BG87_5669.

## GDP-6-deoxy-Tal biosynthesis, GDP-Man => GDP-6-deoxy-Tal (module M01019, complete in this genome)
(1) GDP-mannose => GDP-4-dehydro-6-deoxy-D-mannose. GDP-mannose <=> GDP-4-dehydro-6-deoxy-D-mannose + H2O (R00888, EC 4.2.1.47). Catalysed by GDPmannose 4,6-dehydratase: gmd (BG87_1219), gmd (BG87_3437).
(2) GDP-4-dehydro-6-deoxy-D-mannose => GDP-6-deoxy-D-talose. GDP-6-deoxy-D-talose + NAD+ <=> GDP-4-dehydro-6-deoxy-D-mannose + NADH + H+ (R03396, EC 1.1.1.135). Catalysed by GDP-6-deoxy-D-talose 4-dehydrogenase: BG87_1220, BG87_3435. Alternatively: GDP-6-deoxy-D-talose + NADP+ <=> GDP-4-dehydro-6-deoxy-D-mannose + NADPH + H+ (R03398, EC 1.1.1.135). Catalysed by GDP-6-deoxy-D-talose 4-dehydrogenase: BG87_1220, BG87_3435.

## Further reactions
* D-Fructose => D-Fructose 6-phosphate. ATP + D-Fructose <=> ADP + D-Fructose 6-phosphate (R00760, EC 2.7.1.4). Catalysed by fructokinase: BG87_243, BG87_3203.
* D-Fructose 6-phosphate => D-Fructose 1,6-bisphosphate. ATP + D-Fructose 6-phosphate <=> ADP + D-Fructose 1,6-bisphosphate (R00756, EC 2.7.1.11). Catalysed by 6-phosphofructokinase 2: BG87_5540.
* D-Fructose 1,6-bisphosphate => D-Fructose 6-phosphate. D-Fructose 1,6-bisphosphate + H2O <=> D-Fructose 6-phosphate + Orthophosphate (R00762, EC 3.1.3.11). Catalysed by fructose-1,6-bisphosphatase I: BG87_1503.
* D-Fructose 1,6-bisphosphate <=> D-Glyceraldehyde 3-phosphate. D-Fructose 1,6-bisphosphate <=> Glycerone phosphate + D-Glyceraldehyde 3-phosphate (R01068, EC 4.1.2.13). Catalysed by fructose-bisphosphate aldolase, class II: fba (BG87_3231).
* D-Glyceraldehyde 3-phosphate <=> Glycerone phosphate (R01015, EC 5.3.1.1). Catalysed by triosephosphate isomerase (TIM): tpiA (BG87_2834).
* D-Fructose 1-phosphate <=> Glycerone phosphate + D-Glyceraldehyde (R02568, EC 4.1.2.13). Catalysed by fructose-bisphosphate aldolase, class II: fba.
* D-Glyceraldehyde => D-Glyceraldehyde 3-phosphate. ATP + D-Glyceraldehyde <=> ADP + D-Glyceraldehyde 3-phosphate (R01059, EC 2.7.1.28). Catalysed by triose/dihydroxyacetone kinase / FAD-AMP lyase (cyclizing): BG87_2230.
* D-Fructose 1-phosphate => D-Fructose 1,6-bisphosphate. ATP + D-Fructose 1-phosphate <=> ADP + D-Fructose 1,6-bisphosphate (R13203, EC 2.7.1.56). Catalysed by 1-phosphofructokinase: BG87_3651.
* D-Fructose => D-Fructose 1-phosphate. Protein N(pi)-phospho-L-histidine + D-Fructose <=> Protein histidine + D-Fructose 1-phosphate (R03232, EC 2.7.1.202). Catalysed by fructose PTS system EIIBC or EIIC component: fruA (BG87_3652).
* D-Mannose => D-Mannose 6-phosphate. Protein N(pi)-phospho-L-histidine + D-Mannose <=> Protein histidine + D-Mannose 6-phosphate (R02630, EC 2.7.1.191). Catalysed by mannose PTS system EIIA component: BG87_132.
* Fructan => D-Fructose. Fructan(n+1) + H2O <=> D-Fructose + Fructan(n) (R00879, EC 3.2.1.80). Catalysed by fructan beta-fructosidase: BG87_4614.
* 2,4-Diketo-3-deoxy-L-fuconate => (S)-Lactate. 2,4-Diketo-3-deoxy-L-fuconate + H2O <=> (S)-Lactate + Pyruvate (R10691, EC 3.7.1.26). Catalysed by 2,4-didehydro-3-deoxy-L-rhamnonate hydrolase: BG87_4346.
* L-Sorbose => D-Sorbitol. D-Sorbitol + FAD <=> FADH2 + L-Sorbose (R02925, EC 1.1.99.21). Catalysed by D-sorbitol/glycerol dehydrogenase (acceptor) large subunit: BG87_3204.
* D-Sorbitol <=> D-Fructose. D-Sorbitol + NAD+ <=> D-Fructose + NADH + H+ (R00875, EC 1.1.1.-). Catalysed by galactitol 2-dehydrogenase / sorbitol dehydrogenase: BG87_3204.
* alpha-D-Glucose <=> D-Fructose (R00878, EC 5.3.1.5). Catalysed by xylose isomerase: xylA (BG87_2240).
* L-Fuculose 1-phosphate => (S)-Lactaldehyde + Glycerone phosphate. L-Fuculose 1-phosphate <=> Glycerone phosphate + (S)-Lactaldehyde (R02262, EC 4.1.2.17). Catalysed by L-fuculose-phosphate aldolase: BG87_3093.
* L-Fucono-1,5-lactone => L-Fuconate. L-Fucono-1,5-lactone + H2O <=> L-Fuconate (R10689, EC 3.1.1.120). Catalysed by L-fucono-1,5-lactonase: BG87_4348.
* 2-Dehydro-3-deoxy-L-fuconate => 2,4-Diketo-3-deoxy-L-fuconate. 2-Dehydro-3-deoxy-L-fuconate + NAD+ <=> 2,4-Diketo-3-deoxy-L-fuconate + NADH + H+ (R10690, EC 1.1.1.434). Catalysed by 2-dehydro-3-deoxy-L-fuconate 4-dehydrogenase: BG87_4347.
* beta-L-Fucopyranose => L-Fucono-1,5-lactone. beta-L-Fucopyranose + NADP+ <=> L-Fucono-1,5-lactone + NADPH + H+ (R13105, EC 1.1.1.435). Catalysed by L-fucose dehydrogenase: BG87_4345.
* Mannitol <=> D-Fructose. Mannitol + NAD+ <=> D-Fructose + NADH + H+ (R00868, EC 1.1.1.11). Catalysed by D-arabinitol 4-dehydrogenase: BG87_3193.

## Modules complete in this genome
* GDP-Man biosynthesis, Fru-6P => GDP-Man (M01000)
* GDP-6-deoxy-Tal biosynthesis, GDP-Man => GDP-6-deoxy-Tal (M01019)
